Glycerophospholipid metabolism in Escherichia coli DEC3C (part 1 of 2)
Subsystem of AGORA2 Escherichia coli DEC3C, a genome-scale metabolic model of Escherichia coli DEC3C, version 2.01. It holds 205 reactions and 74 genes.

1. 2-Acyl-1-(1-alkenyl)-sn-glycero-3-phosphate hydrolase
   2-Acyl-1-(1-Alkenyl)-Sn-Glycero-3-Phosphate + H2O ⇌ 1-Alkenyl-2-acylglycerol + 2 H+ + phosphate  (cytosol)
   Genes: WP_001302045.1

2. CDPcholine:1-alkenyl-2-acylglycerol cholinephosphotransferase
   1-Alkenyl-2-acylglycerol + CDPcholine ⇌ Choline plasmalogen + CMP + H+  (cytosol)
   Genes: WP_001295633.1

3. Acetyl-CoA:1-alkyl-sn-glycero-3-phosphate 2-O-acetyltransferase
   1-alkyl-sn-glycerol 3-phosphate(1-) + Acetyl-CoA + H+ ⇌ 2-Acetyl-1-alkyl-sn-glycero-3-phosphate + CoA  (cytosol)
   Genes: WP_000989419.1 or BC35_RS13055

4. 14-methyl-hexa-decanoyl-ACP[acyl-carrier-protein] transferase, EC 2.3.1.180
   14-methyl-hexa-decanoyl-ACP + CoA ⇌ acyl carrier protein + fa12coa,Anteiso-C17:0 CoA Anteisoheptadecanoyl-CoA  (cytosol)
   Genes: BC35_RS0125925 or BC35_RS17725 or BC35_RS16980
   MetaNetX MNXR53361

5. 2-methylbutanoyl-CoA[acyl-carrier-protein] transferase, EC 2.3.1.180
   2-methylbutanoyl-CoA(4-) + acyl carrier protein ⇌ 2-methylbutanoyl-ACP,2-methylbutyryl-ACP + CoA  (cytosol)
   Genes: BC35_RS0125925 or BC35_RS17725 or BC35_RS16980
   MetaNetX MNXR53357

6. 12-methyl-tetra-decanoyl-ACP[acyl-carrier-protein] transferase, EC 2.3.1.180
   12-methyl-tetra-decanoyl-ACP + CoA ⇌ acyl carrier protein + fa4coa,Anteiso-C15:0 CoA Anteisopentadecanoyl-CoA  (cytosol)
   Genes: BC35_RS0125925 or BC35_RS17725 or BC35_RS16980
   MetaNetX MNXR53360

7. 2-methylpropionyl-CoA[acyl-carrier-protein] transferase, EC 2.3.1.180
   acyl carrier protein + isobutyryl-CoA(4-) ⇌ 2-methylpropionyl-ACP,isobutyryl-ACP + CoA  (cytosol)
   Genes: BC35_RS17725 or BC35_RS16980 or BC35_RS0125925
   MetaNetX MNXR53359

8. 14-methyl-pentadecanoyl-ACP[acyl-carrier-protein] transferase, EC 2.3.1.180
   14-methyl-pentadecanoyl-ACP + CoA ⇌ acyl carrier protein + fa6coa,Iso-C16:0 CoA Isohexadecanoyl-CoA  (cytosol)
   Genes: BC35_RS0125925 or BC35_RS17725 or BC35_RS16980
   MetaNetX MNXR53365

9. 15-methyl-hexa-decanoyl-ACP[acyl-carrier-protein] transferase, EC 2.3.1.180
   15-methyl-hexa-decanoyl-ACP + CoA ⇌ acyl carrier protein + fa11coa, Iso-C17:0 CoA Isoheptadecanoyl-CoA  (cytosol)
   Genes: BC35_RS0125925 or BC35_RS16980 or BC35_RS17725
   MetaNetX MNXR53363

10. 13-methyl-tetra-decanoyl-ACP[acyl-carrier-protein] transferase, EC 2.3.1.180
   13-methyl-tetra-decanoyl-ACP + CoA ⇌ acyl carrier protein + fa3coa,Iso-C15:0 CoA Isopentadecanoyl-CoA  (cytosol)
   Genes: BC35_RS0125925 or BC35_RS17725 or BC35_RS16980
   MetaNetX MNXR53362

11. 12-methyl-tridecanoyl-ACP[acyl-carrier-protein] transferase, EC 2.3.1.180
   12-methyl-tridecanoyl-ACP + CoA ⇌ acyl carrier protein + fa1coa,Iso-C14:0 CoA Isotetradecanoyl-CoA  (cytosol)
   Genes: BC35_RS17725 or BC35_RS16980 or BC35_RS0125925
   MetaNetX MNXR53364

12. 3-methylbutanoyl-CoA[acyl-carrier-protein] transferase, EC 2.3.1.180
   acyl carrier protein + Isovaleryl-CoA ⇌ 3-methylbutanoyl-ACP,isovaleryl-ACP + CoA  (cytosol)
   Genes: BC35_RS0125925 or BC35_RS17725 or BC35_RS16980
   MetaNetX MNXR53358

13. hexadecanoyl-ACP[acyl-carrier-protein] transferase, EC 2.3.1.180
   CoA + Palmitoyl-ACP (n-C16:0ACP) ⇌ acyl carrier protein + Palmitoyl-CoA (n-C16:0CoA)  (cytosol)
   Genes: BC35_RS0125925 or BC35_RS17725 or BC35_RS16980
   MetaNetX MNXR78083

14. stearyl-ACP[acyl-carrier-protein] transferase, EC 2.3.1.180
   CoA + Octadecanoyl-ACP (n-C18:0ACP) ⇌ acyl carrier protein + Stearoyl-CoA (n-C18:0CoA)  (cytosol)
   Genes: BC35_RS17725 or BC35_RS16980 or BC35_RS0125925
   MetaNetX MNXR53368

15. tetradecanoyl-ACP[acyl-carrier-protein] transferase, EC 2.3.1.180
   CoA + Myristoyl-ACP (n-C14:0ACP) ⇌ acyl carrier protein + Tetradecanoyl-CoA (n-C14:0CoA)  (cytosol)
   Genes: BC35_RS17725 or BC35_RS16980 or BC35_RS0125925
   MetaNetX MNXR53366

16. myristoyl-1-acylglycerol-3-phosphate O-acyltransferase, EC 2.3.1.51
   1-tetradecanoyl-sn-glycerol 3-phosphate + Tetradecanoyl-CoA (n-C14:0CoA) → CoA + 1,2-ditetradecanoyl-sn-glycerol 3-phosphate  (cytosol)
   Genes: WP_000965712.1 or BC35_RS06495 or WP_001302735.1
   MetaNetX MNXR94333

17. CDP-diacylglycerol synthetase (n-C14:0), EC 2.7.7.41
   CTP + H+ + 1,2-ditetradecanoyl-sn-glycerol 3-phosphate → CDP-1,2-ditetradecanoylglycerol + Diphosphate  (cytosol)
   Genes: BC35_RS23120 or BC35_RS14810 or WP_000922446.1
   MetaNetX MNXR82152

18. CDP-Diacylglycerol pyrophostatase (n-C14:0), EC 3.6.1.26
   CDP-1,2-ditetradecanoylglycerol + H2O → CMP + 2 H+ + 1,2-ditetradecanoyl-sn-glycerol 3-phosphate  (cytosol)
   Genes: BC35_RS01750 or WP_000708998.1
   MetaNetX MNXR81884

19. Phosphatidylglycerol synthase (n-C14:0), EC 2.7.8.5
   CDP-1,2-ditetradecanoylglycerol + Glycerol 3-phosphate → CMP + H+ + Phosphatidylglycerophosphate (ditetradecanoyl, n-C14:0)  (cytosol)
   Genes: WP_001160187.1 or BC35_RS12110 or BC35_RS14805
   MetaNetX MNXR69693

20. phosphatidylglycerol phosphate phosphatase (n-C14:0), EC 3.1.3.27
   H2O + Phosphatidylglycerophosphate (ditetradecanoyl, n-C14:0) → Phosphatidylglycerol (ditetradecanoyl, n-C14:0) + phosphate  (cytosol)
   Genes: (WP_000154043.1 or BC35_RS22075) or (BC35_RS14155 or WP_001256538.1)
   MetaNetX MNXR94243

21. myristoyl-cardiolipin synthase, EC 2.7.8.-
   2 Phosphatidylglycerol (ditetradecanoyl, n-C14:0) ⇌ cardiolipin (tetratetradecanoyl, n-C14:0) + Glycerol  (cytosol)
   Genes: BC35_RS15790 or BC35_RS20150
   MetaNetX MNXR94338

22. palmitoyl-cardiolipin synthase, EC 2.7.8.-
   2 Phosphatidylglycerol (dihexadecanoyl, n-C16:0) ⇌ cardiolipin (tetrahexadecanoyl, n-C16:0) + Glycerol  (cytosol)
   Genes: BC35_RS15790 or BC35_RS20150
   MetaNetX MNXR80553

23. stearoyl-cardiolipin synthase, EC 2.7.8.-
   2 Phosphatidylglycerol (dioctadecanoyl, n-C18:0) ⇌ cardiolipin (tetraoctadecanoyl, n-C18:0) + Glycerol  (cytosol)
   Genes: BC35_RS15790 or BC35_RS20150
   MetaNetX MNXR80555

24. anteisopentadecanoyl-cardiolipin synthase, EC 2.7.8.-
   2 Phosphatidylglycerol (12-methyl-tetradecanoyl, anteiso-C15) ⇌ cardiolipin (12-methyl-tetradecanoyl, anteiso-C15) + Glycerol  (cytosol)
   Genes: BC35_RS15790 or BC35_RS20150
   MetaNetX MNXR80560

25. anteisoheptadecanoyl-cardiolipin synthase, EC 2.7.8.-
   2 Phosphatidylglycerol (14-methyl-hexadecanoyl, anteiso-C17) ⇌ cardiolipin (14-methyl-hexadecanoyl, anteiso-C17) + Glycerol  (cytosol)
   Genes: BC35_RS15790 or BC35_RS20150
   MetaNetX MNXR80557

26. isotetradecanoyl-cardiolipin synthase, EC 2.7.8.-
   2 Phosphatidylglycerol (12-methyltridecanoyl, iso-C14) ⇌ cardiolipin (12-methyl-tridecanoyl, iso-C14) + Glycerol  (cytosol)
   Genes: BC35_RS20150 or BC35_RS15790
   MetaNetX MNXR80558

27. isopentadecanoyl-cardiolipin synthase, EC 2.7.8.-
   2 Phosphatidylglycerol (13-methyltetradecanoyl, iso-C15) ⇌ cardiolipin (13-methyl-tetradecanoyl, iso-C15) + Glycerol  (cytosol)
   Genes: BC35_RS20150 or BC35_RS15790
   MetaNetX MNXR80559

28. isohexadecanoyl-cardiolipin synthase, EC 2.7.8.-
   2 Phosphatidylglycerol (14-methylpentadecanoyl, iso-C16) ⇌ cardiolipin (14-methyl-pentadecanoyl, iso-C16) + Glycerol  (cytosol)
   Genes: BC35_RS15790 or BC35_RS20150
   MetaNetX MNXR80561

29. isoheptadecanoyl-cardiolipin synthase, EC 2.7.8.-
   2 Phosphatidylglycerol (15-methyl-hexadecanoyl, iso-C17) ⇌ cardiolipin (15-methyl-hexadecanoyl, iso-C17) + Glycerol  (cytosol)
   Genes: BC35_RS15790 or BC35_RS20150
   MetaNetX MNXR80556

30. Glycerol dehydrogenase, EC 1.1.1.6
   Glycerol + NAD+ → glycerone + H+ + NADH  (cytosol)
   Genes: (WP_000374012.1 or BC35_RS21260 or BC35_RS01595) or (WP_000374012.1 or BC35_RS21260 or BC35_RS01595)
   MetaNetX MNXR69172

31. Glycerol Kinase, EC 2.7.1.30
   ATP + Glycerol → ADP + Glycerol 3-phosphate + H+  (cytosol)
   Genes: WP_029208390.1 or BC35_RS01710
   Rhea 21647; KEGG R00847; MetaNetX MNXR100348

32. glycerol-3-phosphate acyltransferase (C12:0), EC 2.3.1.15
   Dodecanoyl-ACP (n-C12:0ACP) + Glycerol 3-phosphate → 1-acyl-sn-glycerol 3-phosphate(2-) + acyl carrier protein  (cytosol)
   Genes: (BC35_RS01085 or WP_001272796.1) or (BC35_RS06305 and BC35_RS16990)
   MetaNetX MNXR55513

33. 1-tetradecanoyl-sn-glycerol 3-phosphate O-acyltransferase (n-C12:0), EC 2.3.1.51
   1-acyl-sn-glycerol 3-phosphate(2-) + Dodecanoyl-ACP (n-C12:0ACP) → acyl carrier protein + 1,2-didodecanoyl-sn-glycerol 3-phosphate  (cytosol)
   Genes: WP_001302735.1 or BC35_RS06495 or WP_000965712.1
   MetaNetX MNXR68311

34. CDP-diacylglycerol synthetase (n-C12:0), EC 2.7.7.41
   CTP + H+ + 1,2-didodecanoyl-sn-glycerol 3-phosphate → CDP-1,2-didodecanoylglycerol + Diphosphate  (cytosol)
   Genes: BC35_RS23120 or WP_000922446.1 or BC35_RS14810
   MetaNetX MNXR68647

35. CDP-Diacylglycerol pyrophostatase (n-C12:0), EC 3.6.1.26
   CDP-1,2-didodecanoylglycerol + H2O → CMP + 2 H+ + 1,2-didodecanoyl-sn-glycerol 3-phosphate  (cytosol)
   Genes: WP_000708998.1 or BC35_RS01750
   MetaNetX MNXR68488

36. Phosphatidylglycerol synthase (n-C12:0), EC 2.7.8.5
   CDP-1,2-didodecanoylglycerol + Glycerol 3-phosphate → CMP + H+ + Phosphatidylglycerophosphate (didodecanoyl, n-C12:0)  (cytosol)
   Genes: BC35_RS12110 or BC35_RS14805 or WP_001160187.1
   MetaNetX MNXR69692

37. phosphatidylglycerol phosphate phosphatase (n-C14:0), EC 3.1.3.27
   H2O + Phosphatidylglycerophosphate (didodecanoyl, n-C12:0) → Phosphatidylglycerol (didodecanoyl, n-C12:0) + phosphate  (cytosol)
   Genes: (BC35_RS22075 or WP_000154043.1) or (WP_001256538.1 or BC35_RS14155)
   MetaNetX MNXR69680

38. Phosphatidylserine syntase (n-C12:0), EC 2.7.8.8
   CDP-1,2-didodecanoylglycerol + L-serine → CMP + H+ + phosphatidylserine (didodecanoyl, n-C12:0)  (cytosol)
   Genes: BC35_RS08440
   MetaNetX MNXR69812

39. Phosphatidylserine decarboxylase (n-C12:0), EC 4.1.1.65
   H+ + phosphatidylserine (didodecanoyl, n-C12:0) → CO2 + phosphatidylethanolamine (didodecanoyl, n-C12:0)  (cytosol)
   Genes: BC35_RS00485
   MetaNetX MNXR84034

40. Lysophospholipase L1 (2-acylglycerophosphotidate, n-C12:0), EC 3.1.1.5
   1-acyl-sn-glycerol 3-phosphate(2-) + H2O → laurate + Glycerol 3-phosphate + H+  (cytosol)
   Genes: BC35_RS02205 or WP_000487652.1
   MetaNetX MNXR3269

41. glycerol-3-phosphate acyltransferase (C14:0), EC 2.3.1.15
   Glycerol 3-phosphate + Myristoyl-ACP (n-C14:0ACP) → 1-tetradecanoyl-sn-glycerol 3-phosphate + acyl carrier protein  (cytosol)
   Genes: (BC35_RS01085 or WP_001272796.1) or (BC35_RS06305 and BC35_RS16990)
   MetaNetX MNXR69065

42. 1-tetradecanoyl-sn-glycerol 3-phosphate O-acyltransferase (n-C14:0), EC 2.3.1.51
   1-tetradecanoyl-sn-glycerol 3-phosphate + Myristoyl-ACP (n-C14:0ACP) → acyl carrier protein + 1,2-ditetradecanoyl-sn-glycerol 3-phosphate  (cytosol)
   Genes: WP_000965712.1 or BC35_RS06495 or WP_001302735.1
   MetaNetX MNXR81582

43. Lysophospholipase L1 (2-acylglycerophosphotidate, n-C14:0), EC 3.1.1.5
   1-tetradecanoyl-sn-glycerol 3-phosphate + H2O → Glycerol 3-phosphate + H+ + tetradecanoate (n-C14:0)  (cytosol)
   Genes: WP_000487652.1 or BC35_RS02205
   MetaNetX MNXR3270

44. glycerol-3-phosphate acyltransferase (C14:1), EC 2.3.1.15
   Glycerol 3-phosphate + cis-tetradec-7-enoyl-[acyl-carrier protein] (n-C14:1) → 1-tetradec-7-enoyl-sn-glycerol 3-phosphate + acyl carrier protein  (cytosol)
   Genes: (BC35_RS01085 or WP_001272796.1) or (BC35_RS16990 and BC35_RS06305)
   MetaNetX MNXR69066

45. 1-tetradec-7-enoyl-sn-glycerol 3-phosphate O-acyltransferase (n-C14:1), EC 2.3.1.51
   1-tetradec-7-enoyl-sn-glycerol 3-phosphate + cis-tetradec-7-enoyl-[acyl-carrier protein] (n-C14:1) → acyl carrier protein + 1,2-ditetradec-7-enoyl-sn-glycerol 3-phosphate  (cytosol)
   Genes: WP_001302735.1 or BC35_RS06495 or WP_000965712.1
   MetaNetX MNXR68313

46. CDP-diacylglycerol synthetase (n-C14:1), EC 2.7.7.41
   CTP + H+ + 1,2-ditetradec-7-enoyl-sn-glycerol 3-phosphate → CDP-1,2-ditetradec-7-enoylglycerol + Diphosphate  (cytosol)
   Genes: BC35_RS14810 or WP_000922446.1 or BC35_RS23120
   MetaNetX MNXR68649

47. CDP-Diacylglycerol pyrophostatase (n-C14:1), EC 3.6.1.26
   CDP-1,2-ditetradec-7-enoylglycerol + H2O → CMP + 2 H+ + 1,2-ditetradec-7-enoyl-sn-glycerol 3-phosphate  (cytosol)
   Genes: BC35_RS01750 or WP_000708998.1
   MetaNetX MNXR68490

48. Phosphatidylglycerol synthase (n-C14:1), EC 2.7.8.5
   CDP-1,2-ditetradec-7-enoylglycerol + Glycerol 3-phosphate → CMP + H+ + Phosphatidylglycerophosphate (ditetradec-7-enoyl, n-C14:1)  (cytosol)
   Genes: WP_001160187.1 or BC35_RS14805 or BC35_RS12110
   MetaNetX MNXR69694

49. phosphatidylglycerol phosphate phosphatase (n-C14:1), EC 3.1.3.27
   H2O + Phosphatidylglycerophosphate (ditetradec-7-enoyl, n-C14:1) → Phosphatidylglycerol (ditetradec-7-enoyl, n-C14:1) + phosphate  (cytosol)
   Genes: (BC35_RS22075 or WP_000154043.1) or (BC35_RS14155 or WP_001256538.1)
   MetaNetX MNXR94244

50. Phosphatidylserine syntase (n-C14:1), EC 2.7.8.8
   CDP-1,2-ditetradec-7-enoylglycerol + L-serine → CMP + H+ + phosphatidylserine (ditetradec-7-enoyl, n-C14:1)  (cytosol)
   Genes: BC35_RS08440
   MetaNetX MNXR69814

51. Phosphatidylserine decarboxylase (n-C14:1), EC 4.1.1.65
   H+ + phosphatidylserine (ditetradec-7-enoyl, n-C14:1) → CO2 + phosphatidylethanolamine (ditetradec-7-enoyl, n-C14:1)  (cytosol)
   Genes: BC35_RS00485
   MetaNetX MNXR94266

52. Lysophospholipase L1 (2-acylglycerophosphotidate, n-C14:1), EC 3.1.1.5
   1-tetradec-7-enoyl-sn-glycerol 3-phosphate + H2O → Glycerol 3-phosphate + H+ + tetradecenoate (n-C14:1)  (cytosol)
   Genes: WP_000487652.1 or BC35_RS02205
   MetaNetX MNXR69333

53. glycerol-3-phosphate acyltransferase (C16:0), EC 2.3.1.15
   Glycerol 3-phosphate + Palmitoyl-ACP (n-C16:0ACP) → 1-hexadecanoyl-sn-glycerol 3-phosphate + acyl carrier protein  (cytosol)
   Genes: (WP_001272796.1 or BC35_RS01085) or (BC35_RS06305 and BC35_RS16990)
   MetaNetX MNXR69067

54. palmitoyl-1-acylglycerol-3-phosphate O-acyltransferase, EC 2.3.1.51
   1-hexadecanoyl-sn-glycerol 3-phosphate + Palmitoyl-CoA (n-C16:0CoA) → CoA + 1,2-dihexadecanoyl-sn-glycerol 3-phosphate  (cytosol)
   Genes: WP_000965712.1 or BC35_RS06495 or WP_001302735.1
   MetaNetX MNXR94332

55. CDP-diacylglycerol synthetase (n-C16:0), EC 2.7.7.41
   CTP + H+ + 1,2-dihexadecanoyl-sn-glycerol 3-phosphate → CDP-1,2-dihexadecanoylglycerol + Diphosphate  (cytosol)
   Genes: BC35_RS14810 or WP_000922446.1 or BC35_RS23120
   MetaNetX MNXR82153

56. CDP-Diacylglycerol pyrophostatase (n-C16:0), EC 3.6.1.26
   CDP-1,2-dihexadecanoylglycerol + H2O → CMP + 2 H+ + 1,2-dihexadecanoyl-sn-glycerol 3-phosphate  (cytosol)
   Genes: WP_000708998.1 or BC35_RS01750
   MetaNetX MNXR81885

57. Phosphatidylglycerol synthase (n-C16:0), EC 2.7.8.5
   CDP-1,2-dihexadecanoylglycerol + Glycerol 3-phosphate → CMP + H+ + Phosphatidylglycerophosphate (dihexadecanoyl, n-C16:0)  (cytosol)
   Genes: WP_001160187.1 or BC35_RS12110 or BC35_RS14805
   MetaNetX MNXR69695

58. phosphatidylglycerol phosphate phosphatase (n-C16:0), EC 3.1.3.27
   H2O + Phosphatidylglycerophosphate (dihexadecanoyl, n-C16:0) → Phosphatidylglycerol (dihexadecanoyl, n-C16:0) + phosphate  (cytosol)
   Genes: (BC35_RS22075 or WP_000154043.1) or (WP_001256538.1 or BC35_RS14155)
   MetaNetX MNXR69683

59. Phosphatidylserine syntase (n-C16:0), EC 2.7.8.8
   CDP-1,2-dihexadecanoylglycerol + L-serine → CMP + H+ + phosphatidylserine (dihexadecanoyl, n-C16:0)  (cytosol)
   Genes: BC35_RS08440
   MetaNetX MNXR69815

60. Phosphatidylserine decarboxylase (n-C16:0), EC 4.1.1.65
   H+ + phosphatidylserine (dihexadecanoyl, n-C16:0) → CO2 + phosphatidylethanolamine (dihexadecanoyl, n-C16:0)  (cytosol)
   Genes: BC35_RS00485
   MetaNetX MNXR69804

61. 1-hexadecanoyl-sn-glycerol 3-phosphate O-acyltransferase (n-C16:0), EC 2.3.1.51
   1-hexadecanoyl-sn-glycerol 3-phosphate + Palmitoyl-ACP (n-C16:0ACP) → acyl carrier protein + 1,2-dihexadecanoyl-sn-glycerol 3-phosphate  (cytosol)
   Genes: WP_001302735.1 or WP_000965712.1 or BC35_RS06495
   MetaNetX MNXR81583

62. Lysophospholipase L1 (2-acylglycerophosphotidate, n-C16:0), EC 3.1.1.5
   1-hexadecanoyl-sn-glycerol 3-phosphate + H2O → Glycerol 3-phosphate + H+ + Hexadecanoate (n-C16:0)  (cytosol)
   Genes: BC35_RS02205 or WP_000487652.1
   MetaNetX MNXR69334

63. glycerol-3-phosphate acyltransferase (C16:1), EC 2.3.1.15
   Glycerol 3-phosphate + cis-hexadec-9-enoyl-[acyl-carrier protein] (n-C16:1) → 1-hexadec-9-enoyl-sn-glycerol 3-phosphate + acyl carrier protein  (cytosol)
   Genes: (BC35_RS01085 or WP_001272796.1) or (BC35_RS16990 and BC35_RS06305)
   MetaNetX MNXR82925

64. 1-hexadec-7-enoyl-sn-glycerol 3-phosphate O-acyltransferase (n-C16:1), EC 2.3.1.51
   1-hexadec-9-enoyl-sn-glycerol 3-phosphate + cis-hexadec-9-enoyl-[acyl-carrier protein] (n-C16:1) → acyl carrier protein + 1,2-dihexadec-9-enoyl-sn-glycerol 3-phosphate  (cytosol)
   Genes: WP_000965712.1 or BC35_RS06495 or WP_001302735.1
   MetaNetX MNXR81585

65. CDP-diacylglycerol synthetase (n-C16:1), EC 2.7.7.41
   CTP + H+ + 1,2-dihexadec-9-enoyl-sn-glycerol 3-phosphate → CDP-1,2-dihexadec-9-enoylglycerol + Diphosphate  (cytosol)
   Genes: BC35_RS23120 or BC35_RS14810 or WP_000922446.1
   MetaNetX MNXR68652

66. CDP-Diacylglycerol pyrophostatase (n-C16:1), EC 3.6.1.26
   CDP-1,2-dihexadec-9-enoylglycerol + H2O → CMP + 2 H+ + 1,2-dihexadec-9-enoyl-sn-glycerol 3-phosphate  (cytosol)
   Genes: WP_000708998.1 or BC35_RS01750
   MetaNetX MNXR68493

67. Phosphatidylglycerol synthase (n-C16:1), EC 2.7.8.5
   CDP-1,2-dihexadec-9-enoylglycerol + Glycerol 3-phosphate → CMP + H+ + Phosphatidylglycerophosphate (dihexadec-9-enoyl, n-C16:1)  (cytosol)
   Genes: BC35_RS14805 or BC35_RS12110 or WP_001160187.1
   MetaNetX MNXR69697

68. phosphatidylglycerol phosphate phosphatase (n-C16:1), EC 3.1.3.27
   H2O + Phosphatidylglycerophosphate (dihexadec-9-enoyl, n-C16:1) → Phosphatidylglycerol (dihexadec-9-enoyl, n-C16:1) + phosphate  (cytosol)
   Genes: (BC35_RS22075 or WP_000154043.1) or (WP_001256538.1 or BC35_RS14155)
   MetaNetX MNXR69685

69. Phosphatidylserine syntase (n-C16:1), EC 2.7.8.8
   CDP-1,2-dihexadec-9-enoylglycerol + L-serine → CMP + H+ + phosphatidylserine (dihexadec-9-enoyl, n-C16:1)  (cytosol)
   Genes: BC35_RS08440
   MetaNetX MNXR69816

70. Phosphatidylserine decarboxylase (n-C16:1), EC 4.1.1.65
   H+ + phosphatidylserine (dihexadec-9-enoyl, n-C16:1) → CO2 + phosphatidylethanolamine (dihexadec-9enoyl, n-C16:1)  (cytosol)
   Genes: BC35_RS00485
   MetaNetX MNXR84036

71. Lysophospholipase L1 (2-acylglycerophosphotidate, n-C16:1), EC 3.1.1.5
   1-hexadec-9-enoyl-sn-glycerol 3-phosphate + H2O → Glycerol 3-phosphate + H+ + Hexadecenoate (n-C16:1)  (cytosol)
   Genes: WP_000487652.1 or BC35_RS02205
   MetaNetX MNXR80380

72. glycerol-3-phosphate acyltransferase (C18:0), EC 2.3.1.15
   Glycerol 3-phosphate + Octadecanoyl-ACP (n-C18:0ACP) → 1-octadecanoyl-sn-glycerol 3-phosphate + acyl carrier protein  (cytosol)
   Genes: (BC35_RS01085 or WP_001272796.1) or (BC35_RS06305 and BC35_RS16990)
   MetaNetX MNXR82926

73. stearoyl-1-acylglycerol-3-phosphate O-acyltransferase, EC 2.3.1.51
   1-octadecanoyl-sn-glycerol 3-phosphate + Stearoyl-CoA (n-C18:0CoA) → CoA + 1,2-dioctadecanoyl-sn-glycerol 3-phosphate  (cytosol)
   Genes: WP_001302735.1 or WP_000965712.1 or BC35_RS06495
   MetaNetX MNXR94334

74. CDP-diacylglycerol synthetase (n-C18:0), EC 2.7.7.41
   CTP + H+ + 1,2-dioctadecanoyl-sn-glycerol 3-phosphate → CDP-1,2-dioctadecanoylglycerol + Diphosphate  (cytosol)
   Genes: BC35_RS23120 or BC35_RS14810 or WP_000922446.1
   MetaNetX MNXR82154

75. CDP-Diacylglycerol pyrophostatase (n-C18:0), EC 3.6.1.26
   CDP-1,2-dioctadecanoylglycerol + H2O → CMP + 2 H+ + 1,2-dioctadecanoyl-sn-glycerol 3-phosphate  (cytosol)
   Genes: WP_000708998.1 or BC35_RS01750
   MetaNetX MNXR81886

76. Phosphatidylglycerol synthase (n-C18:0), EC 2.7.8.5
   CDP-1,2-dioctadecanoylglycerol + Glycerol 3-phosphate → CMP + H+ + Phosphatidylglycerophosphate (dioctadecanoyl, n-C18:0)  (cytosol)
   Genes: WP_001160187.1 or BC35_RS12110 or BC35_RS14805
   MetaNetX MNXR69698

77. phosphatidylglycerol phosphate phosphatase (n-C18:0), EC 3.1.3.27
   H2O + Phosphatidylglycerophosphate (dioctadecanoyl, n-C18:0) → Phosphatidylglycerol (dioctadecanoyl, n-C18:0) + phosphate  (cytosol)
   Genes: (BC35_RS22075 or WP_000154043.1) or (BC35_RS14155 or WP_001256538.1)
   MetaNetX MNXR69686

78. Phosphatidylserine syntase (n-C18:0), EC 2.7.8.8
   CDP-1,2-dioctadecanoylglycerol + L-serine → CMP + H+ + phosphatidylserine (dioctadecanoyl, n-C18:0)  (cytosol)
   Genes: BC35_RS08440
   MetaNetX MNXR69817

79. Phosphatidylserine decarboxylase (n-C18:0), EC 4.1.1.65
   H+ + phosphatidylserine (dioctadecanoyl, n-C18:0) → CO2 + phosphatidylethanolamine (dioctadecanoyl, n-C18:0)  (cytosol)
   Genes: BC35_RS00485
   MetaNetX MNXR69806

80. 1-octadecanoyl-sn-glycerol 3-phosphate O-acyltransferase (n-C18:0), EC 2.3.1.51
   1-octadecanoyl-sn-glycerol 3-phosphate + Octadecanoyl-ACP (n-C18:0ACP) → acyl carrier protein + 1,2-dioctadecanoyl-sn-glycerol 3-phosphate  (cytosol)
   Genes: WP_001302735.1 or BC35_RS06495 or WP_000965712.1
   MetaNetX MNXR81586

81. Lysophospholipase L1 (2-acylglycerophosphotidate, n-C18:0), EC 3.1.1.5
   1-octadecanoyl-sn-glycerol 3-phosphate + H2O → Glycerol 3-phosphate + H+ + octadecanoate (n-C18:0)  (cytosol)
   Genes: WP_000487652.1 or BC35_RS02205
   MetaNetX MNXR69336

82. glycerol-3-phosphate acyltransferase (C18:1), EC 2.3.1.15
   Glycerol 3-phosphate + cis-octadec-11-enoyl-[acyl-carrier protein] (n-C18:1) → 1-octadec-11-enoyl-sn-glycerol 3-phosphate + acyl carrier protein  (cytosol)
   Genes: (BC35_RS01085 or WP_001272796.1) or (BC35_RS06305 and BC35_RS16990)
   MetaNetX MNXR82928

83. 1-octadec-7-enoyl-sn-glycerol 3-phosphate O-acyltransferase (n-C18:1), EC 2.3.1.51
   1-octadec-11-enoyl-sn-glycerol 3-phosphate + cis-octadec-11-enoyl-[acyl-carrier protein] (n-C18:1) → acyl carrier protein + 1,2-dioctadec-11-enoyl-sn-glycerol 3-phosphate  (cytosol)
   Genes: WP_000965712.1 or BC35_RS06495 or WP_001302735.1
   MetaNetX MNXR81588

84. CDP-diacylglycerol synthetase (n-C18:1), EC 2.7.7.41
   CTP + H+ + 1,2-dioctadec-11-enoyl-sn-glycerol 3-phosphate → CDP-1,2-dioctadec-11-enoylglycerol + Diphosphate  (cytosol)
   Genes: WP_000922446.1 or BC35_RS14810 or BC35_RS23120
   MetaNetX MNXR68654

85. CDP-Diacylglycerol pyrophostatase (n-C18:1), EC 3.6.1.26
   CDP-1,2-dioctadec-11-enoylglycerol + H2O → CMP + 2 H+ + 1,2-dioctadec-11-enoyl-sn-glycerol 3-phosphate  (cytosol)
   Genes: WP_000708998.1 or BC35_RS01750
   MetaNetX MNXR68495

86. Phosphatidylglycerol synthase (n-C18:1), EC 2.7.8.5
   CDP-1,2-dioctadec-11-enoylglycerol + Glycerol 3-phosphate → CMP + H+ + Phosphatidylglycerophosphate (dioctadec-11-enoyl, n-C18:1)  (cytosol)
   Genes: BC35_RS12110 or BC35_RS14805 or WP_001160187.1
   MetaNetX MNXR69699

87. phosphatidylglycerol phosphate phosphatase (n-C18:1), EC 3.1.3.27
   H2O + Phosphatidylglycerophosphate (dioctadec-11-enoyl, n-C18:1) → Phosphatidylglycerol (dioctadec-11-enoyl, n-C18:1) + phosphate  (cytosol)
   Genes: (BC35_RS22075 or WP_000154043.1) or (BC35_RS14155 or WP_001256538.1)
   MetaNetX MNXR69687

88. Phosphatidylserine syntase (n-C18:1), EC 2.7.8.8
   CDP-1,2-dioctadec-11-enoylglycerol + L-serine → CMP + H+ + phosphatidylserine (dioctadec-11-enoyl, n-C18:1)  (cytosol)
   Genes: BC35_RS08440
   MetaNetX MNXR69818

89. Phosphatidylserine decarboxylase (n-C18:1), EC 4.1.1.65
   H+ + phosphatidylserine (dioctadec-11-enoyl, n-C18:1) → CO2 + phosphatidylethanolamine (dioctadec-11-enoyl, n-C18:1)  (cytosol)
   Genes: BC35_RS00485
   MetaNetX MNXR69807

90. Lysophospholipase L1 (2-acylglycerophosphotidate, n-C18:1), EC 3.1.1.5
   1-octadec-11-enoyl-sn-glycerol 3-phosphate + H2O → Glycerol 3-phosphate + H+ + octadecenoate (n-C18:1)  (cytosol)
   Genes: WP_000487652.1 or BC35_RS02205
   MetaNetX MNXR69337

91. anteisopentadecanoyl-glycerol-3-phosphate O-acyltransferase, EC 2.3.1.15
   fa4coa,Anteiso-C15:0 CoA Anteisopentadecanoyl-CoA + Glycerol 3-phosphate + H+ → 1-anteisopentadecanoyl-sn-glycerol 3-phosphate (12-methyl-tetradecanoyl, anteiso-C15) + CoA  (cytosol)
   Genes: (BC35_RS01085 or WP_001272796.1) or (BC35_RS06305 and BC35_RS16990)
   MetaNetX MNXR28666

92. anteisopentadecanoyl-1-acylglycerol-3-phosphate O-acyltransferase, EC 2.3.1.51
   1-anteisopentadecanoyl-sn-glycerol 3-phosphate (12-methyl-tetradecanoyl, anteiso-C15) + fa4coa,Anteiso-C15:0 CoA Anteisopentadecanoyl-CoA → CoA + H+ + 1,2-dianteisopentadecanoyl-sn-glycerol 3-phosphate (12-methyl-tetradecanoyl, anteiso-C15)  (cytosol)
   Genes: WP_001302735.1 or BC35_RS06495 or WP_000965712.1
   MetaNetX MNXR28675

93. anteisopentadecanoyl-phosphatidate cytidylyltransferase, EC 2.7.7.41
   CTP + H+ + 1,2-dianteisopentadecanoyl-sn-glycerol 3-phosphate (12-methyl-tetradecanoyl, anteiso-C15) → CDP-1,2-dianteisopentadecanoylglycerol (12-methyl-tetradecanoyl, anteiso-C15) + Diphosphate  (cytosol)
   Genes: WP_000922446.1 or BC35_RS14810 or BC35_RS23120
   MetaNetX MNXR80505

94. anteisopentadecanoyl-CDPdiacylglycerolsn-glycerol-3-phosphate 3-phosphatidyltransferase, EC 2.7.8.5
   CDP-1,2-dianteisopentadecanoylglycerol (12-methyl-tetradecanoyl, anteiso-C15) + Glycerol 3-phosphate → CMP + H+ + Phosphatidylglycerophosphate (12-methyl-tetradecanoyl, anteiso-C15)  (cytosol)
   Genes: WP_001160187.1 or BC35_RS14805 or BC35_RS12110
   MetaNetX MNXR28720

95. anteisopentadecanoyl-Phosphatidylglycerophosphate phosphohydrolase, EC 3.1.3.27
   H2O + Phosphatidylglycerophosphate (12-methyl-tetradecanoyl, anteiso-C15) → Phosphatidylglycerol (12-methyl-tetradecanoyl, anteiso-C15) + phosphate  (cytosol)
   Genes: (BC35_RS22075 or WP_000154043.1) or (BC35_RS14155 or WP_001256538.1)
   MetaNetX MNXR28726

96. anteisopentadecanoyl-CDPdiacylglycerol-serine O-phosphatidyltransferase, EC 2.7.8.8
   CDP-1,2-dianteisopentadecanoylglycerol (12-methyl-tetradecanoyl, anteiso-C15) + L-serine → CMP + H+ + Phosphatidylserine (12-methyl-tetradecanoyl, anteiso-C15)  (cytosol)
   Genes: BC35_RS08440
   MetaNetX MNXR28687

97. anteisopentadecanoyl-phosphatidylserine decarboxylase, EC 4.1.1.65
   H+ + Phosphatidylserine (12-methyl-tetradecanoyl, anteiso-C15) → CO2 + Phosphatidylethanolamine (12-methyl-tetradecanoyl, anteiso-C15)  (cytosol)
   Genes: BC35_RS00485
   MetaNetX MNXR28693

98. anteisoheptadecanoyl-glycerol-3-phosphate O-acyltransferase, EC 2.3.1.15
   fa12coa,Anteiso-C17:0 CoA Anteisoheptadecanoyl-CoA + Glycerol 3-phosphate → 1-anteisoheptadecanoyl-sn-glycerol 3-phosphate (14-methyl-hexadecanoyl, anteiso-C17) + CoA  (cytosol)
   Genes: (WP_001272796.1 or BC35_RS01085) or (BC35_RS16990 and BC35_RS06305)
   MetaNetX MNXR28663

99. anteisoheptadecanoyl-1-acylglycerol-3-phosphate O-acyltransferase, EC 2.3.1.51
   1-anteisoheptadecanoyl-sn-glycerol 3-phosphate (14-methyl-hexadecanoyl, anteiso-C17) + fa12coa,Anteiso-C17:0 CoA Anteisoheptadecanoyl-CoA → CoA + 1,2-dianteisoheptadecanoyl-sn-glycerol 3-phosphate (14-methyl-hexadecanoyl, anteiso-C17)  (cytosol)
   Genes: WP_001302735.1 or BC35_RS06495 or WP_000965712.1
   MetaNetX MNXR28671

100. anteisoheptadecanoyl-phosphatidate cytidylyltransferase, EC 2.7.7.41
   CTP + H+ + 1,2-dianteisoheptadecanoyl-sn-glycerol 3-phosphate (14-methyl-hexadecanoyl, anteiso-C17) → CDP-1,2-dianteisoheptadecanoylglycerol (14-methyl-hexadecanoyl, anteiso-C17) + Diphosphate  (cytosol)
   Genes: BC35_RS23120 or WP_000922446.1 or BC35_RS14810
   MetaNetX MNXR80502

101. anteisoheptadecanoyl-CDPdiacylglycerolsn-glycerol-3-phosphate 3-phosphatidyltransferase, EC 2.7.8.5
   CDP-1,2-dianteisoheptadecanoylglycerol (14-methyl-hexadecanoyl, anteiso-C17) + Glycerol 3-phosphate → CMP + H+ + Phosphatidylglycerophosphate (14-methyl-hexadecanoyl, anteiso-C17)  (cytosol)
   Genes: BC35_RS12110 or BC35_RS14805 or WP_001160187.1
   MetaNetX MNXR28717

102. anteisoheptadecanoyl-Phosphatidylglycerophosphate phosphohydrolase, EC 3.1.3.27
   H2O + Phosphatidylglycerophosphate (14-methyl-hexadecanoyl, anteiso-C17) → Phosphatidylglycerol (14-methyl-hexadecanoyl, anteiso-C17) + phosphate  (cytosol)
   Genes: (BC35_RS22075 or WP_000154043.1) or (BC35_RS14155 or WP_001256538.1)
   MetaNetX MNXR28723

103. anteisoheptadecanoyl-CDPdiacylglycerol-serine O-phosphatidyltransferase, EC 2.7.8.8
   CDP-1,2-dianteisoheptadecanoylglycerol (14-methyl-hexadecanoyl, anteiso-C17) + L-serine → CMP + H+ + Phosphatidylserine (14-methyl-hexadecanoyl, anteiso-C17)  (cytosol)
   Genes: BC35_RS08440
   MetaNetX MNXR28684